Degradation of aromatic compounds - Sphingobium sp. TA15
KEGG pathway spta01220
Organism: Sphingobium sp. TA15 (Prokaryotes > Bacteria > Alphaproteobacteria > Sphingobium)
Projected from a reference pathway through KEGG orthologs, so not all of it need apply to this organism.
Only part of this genome's gene assignments is listed here.
Class: Pathway map

Catechol ortho-cleavage, catechol => 3-oxoadipate (module M00568, partly present):
Step 1: Catechol => cis,cis-Muconate. Catechol + Oxygen <=> cis,cis-Muconate (R00817, EC 1.13.11.1). Catalysed by catechol 1,2-dioxygenase: catA (Sj15T_17890).
Step 2: cis,cis-Muconate <=> (S)-5-Oxo-2,5-dihydrofuran-2-acetate (R06989, EC 5.5.1.1). Catalysed by muconate cycloisomerase: catB_1 (Sj15T_14000), catB_2 (Sj15T_17910).
Step 3: (S)-5-Oxo-2,5-dihydrofuran-2-acetate => 2-Oxo-2,3-dihydrofuran-5-acetate. Reaction R06990.
Step 4: 2-Oxo-2,3-dihydrofuran-5-acetate => 3-Oxoadipate. 2-Oxo-2,3-dihydrofuran-5-acetate + H2O <=> 3-Oxoadipate (R02991, EC 3.1.1.24). Catalysed by 3-oxoadipate enol-lactonase: pcaD (Sj15T_10930).

Further reactions:
gamma-Oxalocrotonate => 2-Hydroxy-2,4-pentadienoate. gamma-Oxalocrotonate <=> 2-Hydroxy-2,4-pentadienoate + CO2 (R02602, EC 4.1.1.77). Catalysed by 2-oxo-3-hexenedioate decarboxylase: Sj15T_03520.
4-Hydroxy-2-oxopentanoate => Pyruvate + Acetaldehyde. Acetaldehyde + Pyruvate <=> 4-Hydroxy-2-oxopentanoate (R00750, EC 4.1.3.39). Catalysed by 4-hydroxy-2-oxovalerate/4-hydroxy-2-oxohexanoate aldolase: mhpE (Sj15T_03550).
Acetaldehyde => Acetyl-CoA. Acetaldehyde + CoA + NAD+ <=> Acetyl-CoA + NADH + H+ (R00228, EC 1.2.1.10). Catalysed by acetaldehyde/propanal dehydrogenase: mhpF (Sj15T_03540).
2-Oxo-5-methyl-cis-muconate => 2-Hydroxy-cis-hex-2,4-dienoate. 2-Oxo-5-methyl-cis-muconate <=> 2-Hydroxy-cis-hex-2,4-dienoate + CO2 (R05374, EC 4.1.1.77). Catalysed by 2-oxo-3-hexenedioate decarboxylase: Sj15T_03520.
4-Hydroxy-2-oxohexanoic acid => Pyruvate + Propanal. Propanal + Pyruvate <=> 4-Hydroxy-2-oxohexanoic acid (R05298, EC 4.1.3.43). Catalysed by 4-hydroxy-2-oxovalerate/4-hydroxy-2-oxohexanoate aldolase: mhpE.
Propanal => Propanoyl-CoA. Propanal + NAD+ + CoA <=> Propanoyl-CoA + NADH + H+ (R09097, EC 1.2.1.87). Catalysed by acetaldehyde/propanal dehydrogenase: mhpF.
trans-Cinnamate => cis-3-(3-Carboxyethenyl)-3,5-cyclohexadiene-1,2-diol. trans-Cinnamate + Oxygen + NADH + H+ <=> cis-3-(3-Carboxyethenyl)-3,5-cyclohexadiene-1,2-diol + NAD+ (R06783, EC 1.14.12.19). Catalysed by 3-phenylpropionate/trans-cinnamate dioxygenase ferredoxin reductase component: Sj15T_17960.
Benzene => Phenol. Benzene + Oxygen + NADH + H+ <=> Phenol + NAD+ + H2O (R10042, EC 1.14.13.244). Catalysed by phenol/toluene 2-monooxygenase (NADH) P1/A1: mphL (Sj15T_03630); phenol/toluene 2-monooxygenase (NADH) P5/A5: mphP (Sj15T_03670).
Phenol => Catechol. Phenol + Oxygen + NADH + H+ <=> Catechol + NAD+ + H2O (R10043, EC 1.14.13.244). Catalysed by phenol/toluene 2-monooxygenase (NADH) P1/A1: mphL; phenol/toluene 2-monooxygenase (NADH) P5/A5: mphP.
4-Methylcatechol => 3-Methyl-cis,cis-hexadienedioate. 4-Methylcatechol + Oxygen <=> 3-Methyl-cis,cis-hexadienedioate (R05299, EC 1.13.11.1). Catalysed by catechol 1,2-dioxygenase: catA.
3-Methyl-cis,cis-hexadienedioate <=> 3-Methylmuconolactone (R09229, EC 5.5.1.1). Catalysed by muconate cycloisomerase: catB_1, catB_2.
2-Carboxy-2,5-dihydro-5-oxofuran-2-acetate => 2-Oxo-2,3-dihydrofuran-5-acetate. 2-Carboxy-2,5-dihydro-5-oxofuran-2-acetate <=> 2-Oxo-2,3-dihydrofuran-5-acetate + CO2 (R03470, EC 4.1.1.44). Catalysed by 4-carboxymuconolactone decarboxylase: pcaC (Sj15T_29620).
Toluene => o-Cresol. Toluene + Oxygen + NADH + H+ <=> o-Cresol + NAD+ + H2O (R03560, EC 1.14.13.243). Catalysed by phenol/toluene 2-monooxygenase (NADH) P1/A1: mphL; phenol/toluene 2-monooxygenase (NADH) P5/A5: mphP.
o-Cresol => 2,3-Dihydroxytoluene. o-Cresol + Oxygen + NADH + H+ <=> 2,3-Dihydroxytoluene + NAD+ + H2O (R03608, EC 1.14.13.243). Catalysed by phenol/toluene 2-monooxygenase (NADH) P1/A1: mphL; phenol/toluene 2-monooxygenase (NADH) P5/A5: mphP.
epsilon-Caprolactone => 6-Hydroxyhexanoic acid. epsilon-Caprolactone + H2O <=> 6-Hydroxyhexanoic acid (R03751, EC 3.1.1.17). Catalysed by gluconolactonase: gnl (Sj15T_35390).
2,6-Dichlorohydroquinone => 2-Chloromaleylacetate. 2,6-Dichlorohydroquinone + Oxygen + H2O <=> 2-Chloromaleylacetate + Hydrochloric acid (R05408, EC 1.13.11.-). Catalysed by 2,6-dichloro-p-hydroquinone 1,2-dioxygenase: Sj15T_39150.
2-Chloromaleylacetate => 2-Maleylacetate. 2-Chloromaleylacetate + NADH <=> 2-Maleylacetate + NAD+ + Cl- (R05355, EC 1.3.1.32). Catalysed by maleylacetate reductase: macA (Sj15T_39130).
Phenylpropanoate => cis-3-(Carboxy-ethyl)-3,5-cyclo-hexadiene-1,2-diol. Phenylpropanoate + Oxygen + NADH + H+ <=> cis-3-(Carboxy-ethyl)-3,5-cyclo-hexadiene-1,2-diol + NAD+ (R06782, EC 1.14.12.19). Catalysed by 3-phenylpropionate/trans-cinnamate dioxygenase ferredoxin reductase component: Sj15T_17960.
2-Bromomaleylacetate => 2-Maleylacetate. 2-Bromomaleylacetate + NADH + H+ <=> 2-Maleylacetate + NAD+ + Bromide (R07781, EC 1.3.1.32). Catalysed by maleylacetate reductase: macA.
